One subsystem of Gut microbiome atlas model msp_0383, a genome-scale metabolic model of Dialister succinatiphilus (metagenomic species pangenome msp_0383): 8 reactions.
The model file names no subsystems; reactions are grouped by the subsystem or pathway that their identifiers have in BiGG, VMH, KEGG or MetaCyc, so a group may be only a fragment of its pathway.

1. Glycolate:NADP+ oxidoreductase, EC 1.1.1.79, 1.1.1.26
   NADPH + Glyoxalate + H+ → NADP + Glycolate  (cytosol)

2. Formate:NAD+ oxidoreductase, EC 1.2.1.2
   NAD + Formate → NADH + CO2  (cytosol)

3. Glycolate:NAD+ oxidoreductase, EC 1.1.1.26, 1.1.1.29
   NADH + Glyoxalate + H+ → NAD + Glycolate  (cytosol)

4. glycine synthase, EC 2.1.2.10
   NAD + Glycine + Tetrahydrofolate ⇌ NADH + CO2 + NH3 + 5-10-Methylenetetrahydrofolate  (cytosol)

5. Glycol:NAD+ oxidoreductase, EC 1.1.1.77
   NAD + 1,2-Ethanediol ⇌ NADH + H+ + Glycolaldehyde  (cytosol)

6. D-Ribulose 1,5-bisphosphate carboxy-lyase (dimerizing), EC 4.1.1.39
   O2 + D-Ribulose 1,5-bisphosphate → 2 H+ + 3-Phosphoglycerate + 2-Phosphoglycolate  (cytosol)

7. 2-Phosphoglycolate phosphohydrolase, EC 3.1.3.18
   H2O + 2-Phosphoglycolate → Phosphate + H+ + Glycolate  (cytosol)

8. L-Glutamate:ferredoxin oxidoreductase (transaminating), EC 1.4.7.1
   2-Oxoglutarate + L-Glutamine + 2 H+ + 2 Reducedferredoxin → 2 L-Glutamate + 2 Oxidizedferredoxin  (cytosol)

Subsystem: Glyoxylate and dicarboxylate metabolism